Tetrahydrobiopterin metabolism in Escherichia coli O145 H28 str 4865 96
Subsystem of AGORA2 Escherichia coli O145 H28 str 4865 96, a genome-scale metabolic model of Escherichia coli O145 H28 str 4865 96, version 2.01. It holds 3 reactions and 2 genes.

1. 6, 7-Dihydropteridine Reductase, EC 1.5.1.34
   6,7-dihydrobiopterin + H+ + NADH -> NAD+ + 5,6,7,8-tetrahydrobiopterin  (cytosol)
   Genes: DC23_RS04040
   MetaNetX MNXR97436

2. GTP Cyclohydrolase I, EC 3.5.4.16
   GTP + H2O -> 7,8-dihydroneopterin 3-triphosphate(4-) + Formate + H+  (cytosol)
   Genes: 1078035.3.2076_1.peg
   Rhea 17476; KEGG R00424; MetaNetX MNXR100453

3. NADPH:6, 7-Dihydropteridine Oxidoreductase Ec:1.5.1.34
   6,7-dihydrobiopterin + H+ + NADPH -> NADP+ + 5,6,7,8-tetrahydrobiopterin  (cytosol)
   Genes: DC23_RS04040
   MetaNetX MNXR105334